# Monobactam biosynthesis - Streptomyces malaysiensis subsp. malaysiensis DSM 4137
KEGG pathway smal00261
Organism: Streptomyces malaysiensis subsp. malaysiensis DSM 4137 (Prokaryotes > Bacteria > Actinomycetota > Streptomyces)
Derived from the reference map by orthology, which does not show that the pathway is active here.
Class: Metabolism > Biosynthesis of other secondary metabolites

[Reactions]
L-4-Hydroxyphenylglycine + L-Arginine + L-Serine => Nocardicin G. 5 ATP + 3 L-4-Hydroxyphenylglycine + L-Arginine + L-Serine + H2O <=> 5 AMP + 5 Diphosphate + Nocardicin G + L-4-Hydroxyphenylglycyl-L-arginine (R10880). Catalysed by MbtH protein: SMALA_6615, SMALA_0084, SMALA_8104, SMALA_0270, SMALA_8507, SMALA_2691, SMALA_7735, SMALA_5821, SMALA_7574, SMALA_7827.
L-Aspartate => 4-Phospho-L-aspartate. ATP + L-Aspartate <=> ADP + 4-Phospho-L-aspartate (R00480, EC 2.7.2.4). Catalysed by aspartate kinase: SMALA_3708, SMALA_7682.
Sulfate => Adenylyl sulfate. ATP + Sulfate <=> Diphosphate + Adenylyl sulfate (R00529, EC 2.7.7.4). Catalysed by sulfate adenylyltransferase subunit 1: SMALA_5975; sulfate adenylyltransferase subunit 2: SMALA_5976.
Pyruvate + L-Aspartate 4-semialdehyde => (2S,4S)-4-Hydroxy-2,3,4,5-tetrahydrodipicolinate. L-Aspartate 4-semialdehyde + Pyruvate <=> (2S,4S)-4-Hydroxy-2,3,4,5-tetrahydrodipicolinate + H2O (R10147, EC 4.3.3.7). Catalysed by 4-hydroxy-tetrahydrodipicolinate synthase: SMALA_1843, SMALA_8338, SMALA_6306, SMALA_5668.
(2S,4S)-4-Hydroxy-2,3,4,5-tetrahydrodipicolinate => 2,3,4,5-Tetrahydrodipicolinate. 2,3,4,5-Tetrahydrodipicolinate + NAD+ + H2O <=> (2S,4S)-4-Hydroxy-2,3,4,5-tetrahydrodipicolinate + NADH + H+ (R04198, EC 1.17.1.8). Catalysed by 4-hydroxy-tetrahydrodipicolinate reductase: SMALA_5663.
(2S,4S)-4-Hydroxy-2,3,4,5-tetrahydrodipicolinate => 2,3,4,5-Tetrahydrodipicolinate. 2,3,4,5-Tetrahydrodipicolinate + NADP+ + H2O <=> (2S,4S)-4-Hydroxy-2,3,4,5-tetrahydrodipicolinate + NADPH + H+ (R04199, EC 1.17.1.8). Catalysed by 4-hydroxy-tetrahydrodipicolinate reductase: SMALA_5663.
L-Tyrosine + 4-Hydroxyphenylglyoxylate => L-4-Hydroxyphenylglycine + 3-(4-Hydroxyphenyl)pyruvate. 4-Hydroxyphenylglyoxylate + L-Tyrosine <=> L-4-Hydroxyphenylglycine + 3-(4-Hydroxyphenyl)pyruvate (R06626, EC 2.6.1.103). Catalysed by (S)-3,5-dihydroxyphenylglycine transaminase: SMALA_7754.
(S)-4-Hydroxymandelate => 4-Hydroxyphenylglyoxylate. (S)-4-Hydroxymandelate + Oxygen <=> 4-Hydroxyphenylglyoxylate + Hydrogen peroxide (R06633, EC 1.1.3.46). Catalysed by 4-hydroxymandelate oxidase: SMALA_0360.

[Other genes on the map]
SMALA_3707: aspartate-semialdehyde dehydrogenase [K00133; EC 1.2.1.11]
SMALA_2645: aspartate-semialdehyde dehydrogenase [K00133; EC 1.2.1.11]
